One subsystem of AGORA2 Bacteroides vulgatus ATCC 8482, a genome-scale metabolic model of Bacteroides vulgatus ATCC 8482, version 2.01: 8 reactions and 10 genes.

1. 4-hydroxy-tetrahydrodipicolinate synthase
   L-Aspartate 4-semialdehyde + Pyruvate <-> 4-hydroxy-tetrahydrodipicolinate + H2O + H+  (cytosol)
   Genes: 435590.9.3401.peg

2. 4-hydroxy-tetrahydrodipicolinate reductase
   4-hydroxy-tetrahydrodipicolinate + H+ + NADH <-> H2O + NAD+ + 2,3,4,5-Tetrahydrodipicolinate  (cytosol)
   Genes: 435590.9.1307.peg

3. N-acetyl-L,L-diaminopimelate deacetylase, EC 3.5.1.47
   H2O + N6-Acetyl-LL-2,6-diaminoheptanedioate <-> LL-2,6-Diaminoheptanedioate + Acetate  (cytosol)
   Genes: 435590.9.2874_17.peg or 435590.9.2875_17.peg or 435590.9.4115_17.peg

4. diaminopimelate epimerase, EC 5.1.1.7
   LL-2,6-Diaminoheptanedioate <-> meso-2,6-Diaminoheptanedioate  (cytosol)
   Genes: 435590.9.1725.peg

5. dihydrodipicolinate synthase, EC 4.3.3.7
   L-Aspartate 4-semialdehyde + Pyruvate -> 2,3-Dihydrodipicolinate + 2 H2O + H+  (cytosol)
   Genes: 435590.12.peg.3518

6. dihydrodipicolinate reductase (NADPH), EC 1.3.1.26
   2,3-Dihydrodipicolinate + H+ + NADPH -> NADP+ + 2,3,4,5-Tetrahydrodipicolinate  (cytosol)
   Genes: 435590.12.peg.1344

7. L-2-Amino-6-oxopimelate conversion to 2,3,4,5-Tetrahydrodipicolinate (spontaneous)
   L-2-Amino-6-oxopimelate -> H2O + H+ + 2,3,4,5-Tetrahydrodipicolinate  (cytosol)
   Genes: 435590.9.4114_12.peg

8. Lysine 2,3-aminomutase (EC 5.4.3.2)
   L-lysine <-> (3S)-3,6-Diaminohexanoate  (cytosol)
   Genes: 435590.12.peg.2904

Subsystem: Lysine metabolism